One subsystem of AGORA2 Streptococcus pneumoniae GA47901, a genome-scale metabolic model of Streptococcus pneumoniae GA47901, version 2.01: 11 reactions and 8 genes.

1. NAD Kinase, EC 2.7.1.23
   ATP + NAD+ → ADP + H+ + NADP+  (cytosol)
   Genes: SPAR120_RS08395
   Rhea 18632; KEGG R00104; MetaNetX MNXR101882

2. NAD kinase (dTTP), EC 2.7.1.23
   dTTP + NAD+ → dTDP + H+ + NADP+  (cytosol)
   Genes: SPAR120_RS08395
   MetaNetX MNXR94325

3. Nicotinate-Nucleotide Diphosphorylase (Carboxylating), EC 2.4.2.19
   2 H+ + 5-Phospho-alpha-D-ribose 1-diphosphate + quinolinate(2-) → CO2 + Nicotinate D-ribonucleotide + Diphosphate  (cytosol)
   Genes: 760861.3.1975.peg
   Rhea 12736; KEGG R03348; MetaNetX MNXR101980

4. Nicotinate-Nucleotide Adenylyltransferase, EC 2.7.7.1, 2.7.7.18
   ATP + H+ + Nicotinate D-ribonucleotide → Deamino-NAD+ + Diphosphate  (cytosol)
   Genes: 760861.3.1709.peg
   Rhea 22863; KEGG R03005; MetaNetX MNXR101978

5. NAD synthase (nh3), EC 6.3.1.5, 6.3.5.1
   ATP + Deamino-NAD+ + Ammonium → AMP + H+ + NAD+ + Diphosphate  (cytosol)
   Genes: 760861.3.1393.peg
   Rhea 21191; KEGG R00189; MetaNetX MNXR101897

6. Nicotinate-nucleotide dimethylbenzimidazole phosphoribosyltransferase, EC 2.4.2.21
   5,6-Dimethylbenzimidazole + Nicotinate D-ribonucleotide → N1-(5-Phospho-alpha-D-ribosyl)-5,6-dimethylbenzimidazole + H+ + Nicotinate  (cytosol)
   MetaNetX MNXR3837

7. NAPRTase, EC 2.4.2.11
   H+ + Nicotinate + 5-Phospho-alpha-D-ribose 1-diphosphate → Nicotinate D-ribonucleotide + Diphosphate  (cytosol)
   Genes: SPAR120_RS09775
   MetaNetX MNXR101910

8. nucleotide phosphatase, EC 2.4.2.1
   H+ + Nicotinate + alpha-D-Ribose 1-phosphate ⇌ Nicotinate D-ribonucleoside + phosphate  (cytosol)
   Genes: SPAR120_RS07120
   MetaNetX MNXR3856

9. NADH peroxidase
   Hydrogen peroxide + H+ + NADH → 2 H2O + NAD+  (cytosol)
   Genes: SPAR120_RS10005

10. Purine-Nucleoside Phosphorylase, EC 2.4.2.-, 2.4.2.1
   phosphate + N-Ribosylnicotinamide ⇌ H+ + Nicotinamide + alpha-D-Ribose 1-phosphate  (cytosol)
   Genes: SPAR120_RS07120
   KEGG R02294; MetaNetX MNXR103048

11. nicotinamidase, EC 3.5.1.19
   H2O + Nicotinamide → Nicotinate + Ammonium  (cytosol)
   Genes: SPAR120_RS10550
   MetaNetX MNXR83458

Subsystem: NAD metabolism